Path2Models BMID000000141855: genome-scale metabolic model of Streptococcus thermophilus (strain ATCC BAA-250 / LMG 18311)
Generated automatically from KEGG and MetaCyc with the SuBliMinaL Toolbox for the Path2Models project (PMID 24180668). The file also holds 1257 placeholder transport steps without genes, one for each metabolite, which are not listed.

The model has 1222 reactions, 2454 metabolites and 811 genes. Metabolites by compartment: intracellular 1211, extracellular 1210, biomass 33.
The model assigns no subsystems; reactions are grouped by the KEGG pathway of their KEGG reaction, so a group may be only a fragment of its pathway. Arrows are two-way because the pipeline did not curate directions.

Subsystems (reactions, genes):
- Reactions with no subsystem: 458, 232
- Purine metabolism: 84, 94
- Pyrimidine metabolism: 72, 76
- Fatty acid biosynthesis: 47, 11
- Glycolysis / Gluconeogenesis: 44, 61
- Cysteine and methionine metabolism: 34, 37
- Pyruvate metabolism: 28, 33
- Amino sugar and nucleotide sugar metabolism: 27, 43
- One carbon pool by folate: 27, 21
- Arginine and proline metabolism: 27, 36
- Folate biosynthesis: 26, 21
- Glycine, serine and threonine metabolism: 25, 42
- Aminoacyl-tRNA biosynthesis: 25, 51
- Valine, leucine and isoleucine biosynthesis: 24, 25
- Phenylalanine, tyrosine and tryptophan biosynthesis: 24, 38
- Methane metabolism: 22, 33
- Alanine, aspartate and glutamate metabolism: 22, 33
- Pentose phosphate pathway: 21, 25
- Citrate cycle (TCA cycle): 21, 16
- Carbon fixation pathways in prokaryotes: 19, 28
- Galactose metabolism: 18, 16
- Lysine biosynthesis: 18, 21
- Pantothenate and CoA biosynthesis: 18, 29
- Carbon fixation in photosynthetic organisms: 17, 22
- Starch and sucrose metabolism: 17, 20
- Peptidoglycan biosynthesis: 17, 25
- Glyoxylate and dicarboxylate metabolism: 16, 14
- Nicotinate and nicotinamide metabolism: 16, 14
- Fructose and mannose metabolism: 15, 24
- Vitamin B6 metabolism: 15, 8
- Valine, leucine and isoleucine degradation: 13, 9
- Terpenoid backbone biosynthesis: 12, 14
- Glycerophospholipid metabolism: 12, 16
- Thiamine metabolism: 11, 7
- Phenylalanine metabolism: 10, 12
- Biotin metabolism: 10, 5
- Butanoate metabolism: 9, 18
- Selenocompound metabolism: 9, 10
- Glutathione metabolism: 8, 6
- Streptomycin biosynthesis: 8, 12
- Biosynthesis of unsaturated fatty acids: 7, 4
- Histidine metabolism: 7, 7
- Porphyrin and chlorophyll metabolism: 7, 10
- D-Glutamine and D-glutamate metabolism: 6, 11
- Nitrogen metabolism: 6, 7
- Glycerolipid metabolism: 6, 11
- Propanoate metabolism: 6, 13
- Inositol phosphate metabolism: 5, 4
- C5-Branched dibasic acid metabolism: 5, 11
- Taurine and hypotaurine metabolism: 4, 9
- Sulfur metabolism: 4, 10
- Tyrosine metabolism: 4, 12
- Polyketide sugar unit biosynthesis: 4, 8
- Riboflavin metabolism: 4, 3
- alpha-Linolenic acid metabolism: 4, 3
- Tryptophan metabolism: 4, 4
- Cyanoamino acid metabolism: 3, 6
- Glucosinolate biosynthesis: 3, 3
- Benzoate degradation: 3, 4
- D-Alanine metabolism: 3, 8
- Polycyclic aromatic hydrocarbon degradation: 3, 3
- Aminobenzoate degradation: 3, 2
- Ubiquinone and other terpenoid-quinone biosynthesis: 3, 1
- Fatty acid degradation: 3, 5
- Pentose and glucuronate interconversions: 2, 4
- Dioxin degradation: 2, 4
- Xylene degradation: 2, 4
- Novobiocin biosynthesis: 2, 2
- Phosphonate and phosphinate metabolism: 2, 2
- Butirosin and neomycin biosynthesis: 2, 2
- Chloroalkane and chloroalkene degradation: 2, 5
- Naphthalene degradation: 2, 5
- Lipoic acid metabolism: 2, 2
- Sphingolipid metabolism: 2, 1
- Retinol metabolism: 2, 2
- Fatty acid elongation: 2, 1
- Atrazine degradation: 1, 6
- Synthesis and degradation of ketone bodies: 1, 1
- Benzoxazinoid biosynthesis: 1, 3
- Biosynthesis of vancomycin group antibiotics: 1, 2
- Tetracycline biosynthesis: 1, 4
- Aflatoxin biosynthesis: 1, 4
- Zeatin biosynthesis: 1, 1
- Penicillin and cephalosporin biosynthesis: 1, 1
- Biosynthesis of ansamycins: 1, 1
- Caprolactam degradation: 1, 0
- Tropane, piperidine and pyridine alkaloid biosynthesis: 1, 2
- Isoquinoline alkaloid biosynthesis: 1, 0
- Styrene degradation: 1, 2
- beta-Alanine metabolism: 1, 1
- Lysine degradation: 1, 0

Biomass reaction BIOMASS_REACTION: glycine + L-tyrosine zwitterion + L-aspartate(1-) + L-lysinium(1+) + L-threonine zwitterion + L-isoleucine zwitterion + L-leucine zwitterion + L-valine zwitterion + L-argininium(1+) + L-asparagine zwitterion + glutamate(1-) + L-glutamine zwitterion + L-proline + L-histidine zwitterion + L-alanine zwitterion + L-serine + L-cysteine zwitterion + L-methionine zwitterion + L-phenylalanine + L-tryptophan zwitterion + AMP + GMP(3-) + CMP + UMP(2-) + dAMP + dGMP(2-) + dCMP(2-) + dTMP + glycogen + ATP => ADP + phosphate + biomass